A KEGG organism pathway
Organism: Staphylococcus aureus subsp. aureus HO 5096 0412 (MRSA) (Prokaryotes > Bacteria > Bacilli > Staphylococcus)
Derived from the reference map by orthology, which does not show that the pathway is active here.

[Reaction sequence 1]
(1) beta-D-Glucose 6-phosphate => D-Glucono-1,5-lactone 6-phosphate. beta-D-Glucose 6-phosphate + NADP+ <=> D-Glucono-1,5-lactone 6-phosphate + NADPH + H+ (R02736, EC 1.1.1.363, 1.1.1.49). Catalysed by glucose-6-phosphate 1-dehydrogenase: zwf (SAEMRSA15_14270). Alternatively: beta-D-Glucose 6-phosphate + NAD+ <=> D-Glucono-1,5-lactone 6-phosphate + NADH + H+ (R10907, EC 1.1.1.363). Catalysed by glucose-6-phosphate 1-dehydrogenase: zwf.
(2) D-Glucono-1,5-lactone 6-phosphate => 6-Phospho-D-gluconate. D-Glucono-1,5-lactone 6-phosphate + H2O <=> 6-Phospho-D-gluconate (R02035, EC 3.1.1.31). Catalysed by 6-phosphogluconolactonase: SAEMRSA15_18310.
(3) 6-Phospho-D-gluconate => D-Ribulose 5-phosphate. 6-Phospho-D-gluconate + NADP+ <=> D-Ribulose 5-phosphate + CO2 + NADPH + H+ (R01528, EC 1.1.1.44). Catalysed by 6-phosphogluconate dehydrogenase: gnd (SAEMRSA15_14320). Alternatively: 6-Phospho-D-gluconate + NAD+ <=> D-Ribulose 5-phosphate + CO2 + NADH + H+ (R10221, EC 1.1.1.343). Catalysed by 6-phosphogluconate dehydrogenase: gnd.
(4) D-Ribulose 5-phosphate <=> D-Xylulose 5-phosphate (R01529, EC 5.1.3.1). Catalysed by ribulose-phosphate 3-epimerase: SAEMRSA15_10550.
(5) From the product of step 3: D-Ribulose 5-phosphate <=> D-Ribose 5-phosphate. D-Ribose 5-phosphate <=> D-Ribulose 5-phosphate (R01056, EC 5.3.1.6). Catalysed by ribose 5-phosphate isomerase A: SAEMRSA15_22330.
(6) D-Ribose 5-phosphate + D-Xylulose 5-phosphate <=> Sedoheptulose 7-phosphate + D-Glyceraldehyde 3-phosphate. Sedoheptulose 7-phosphate + D-Glyceraldehyde 3-phosphate <=> D-Ribose 5-phosphate + D-Xylulose 5-phosphate (R01641, EC 2.2.1.1). Catalysed by transketolase: SAEMRSA15_11890.
(7) Sedoheptulose 7-phosphate + D-Glyceraldehyde 3-phosphate <=> D-Erythrose 4-phosphate + D-Fructose 6-phosphate (R08575, EC 2.2.1.2). Catalysed by transaldolase: SAEMRSA15_16910.
(8) D-Erythrose 4-phosphate + D-Xylulose 5-phosphate <=> D-Fructose 6-phosphate + D-Glyceraldehyde 3-phosphate. D-Fructose 6-phosphate + D-Glyceraldehyde 3-phosphate <=> D-Erythrose 4-phosphate + D-Xylulose 5-phosphate (R01067, EC 2.2.1.1). Catalysed by transketolase: SAEMRSA15_11890.
(9) D-Fructose 6-phosphate <=> alpha-D-Glucose 6-phosphate. alpha-D-Glucose 6-phosphate <=> D-Fructose 6-phosphate (R13199, EC 5.3.1.9). Catalysed by glucose-6-phosphate isomerase: SAEMRSA15_07920.
(10) alpha-D-Glucose 6-phosphate <=> beta-D-Glucose 6-phosphate (R02739, EC 5.3.1.9). Catalysed by glucose-6-phosphate isomerase: SAEMRSA15_07920.

[Reaction sequence 2]
(1) D-Ribulose 5-phosphate + Formaldehyde <=> D-arabino-Hex-3-ulose 6-phosphate (R05338, EC 4.1.2.43). Catalysed by 3-hexulose-6-phosphate synthase: SAEMRSA15_04970.
(2) D-arabino-Hex-3-ulose 6-phosphate <=> D-Fructose 6-phosphate (R05339, EC 5.3.1.27). Catalysed by 6-phospho-3-hexuloisomerase: SAEMRSA15_04980.
(3) D-Fructose 6-phosphate => D-Fructose 1,6-bisphosphate. ATP + D-Fructose 6-phosphate <=> ADP + D-Fructose 1,6-bisphosphate (R00756, EC 2.7.1.11). Catalysed by 6-phosphofructokinase 1: pfkA (SAEMRSA15_16080).
(4) D-Fructose 1,6-bisphosphate <=> D-Glyceraldehyde 3-phosphate. D-Fructose 1,6-bisphosphate <=> Glycerone phosphate + D-Glyceraldehyde 3-phosphate (R01068, EC 4.1.2.13). Catalysed by fructose-bisphosphate aldolase, class I: fda (SAEMRSA15_25100); fructose-bisphosphate aldolase, class II: SAEMRSA15_20330.

[Further reactions]
  D-Ribose 5-phosphate <=> 5-Phospho-alpha-D-ribose 1-diphosphate. ATP + D-Ribose 5-phosphate <=> AMP + 5-Phospho-alpha-D-ribose 1-diphosphate (R01049, EC 2.7.6.1). Catalysed by ribose-phosphate pyrophosphokinase: prs (SAEMRSA15_04260).
  D-Fructose 1,6-bisphosphate => D-Fructose 6-phosphate. D-Fructose 1,6-bisphosphate + H2O <=> D-Fructose 6-phosphate + Orthophosphate (R00762, EC 3.1.3.11). Catalysed by fructose-1,6-bisphosphatase III: SAEMRSA15_24140.
  alpha-D-Glucose 6-phosphate <=> beta-D-Fructose 6-phosphate (R02740, EC 5.3.1.9). Catalysed by glucose-6-phosphate isomerase: SAEMRSA15_07920.
  D-Gluconic acid => 6-Phospho-D-gluconate. ATP + D-Gluconic acid <=> ADP + 6-Phospho-D-gluconate (R01737, EC 2.7.1.12). Catalysed by gluconokinase: gntK (SAEMRSA15_24020).
  D-Ribose <=> D-Ribose 5-phosphate. ATP + D-Ribose <=> ADP + D-Ribose 5-phosphate (R01051, EC 2.7.1.15). Catalysed by ribokinase: SAEMRSA15_02280.
  alpha-D-Ribose 1-phosphate <=> D-Ribose 5-phosphate (R01057, EC 5.4.2.2, 5.4.2.7). Catalysed by phosphoglucomutase: SAEMRSA15_23900; phosphopentomutase: drm (SAEMRSA15_01050).
  2-Deoxy-D-ribose 1-phosphate <=> 2-Deoxy-D-ribose 5-phosphate (R02749, EC 5.4.2.7). Catalysed by phosphopentomutase: drm.
  2-Deoxy-D-ribose 5-phosphate <=> D-Glyceraldehyde 3-phosphate. 2-Deoxy-D-ribose 5-phosphate <=> D-Glyceraldehyde 3-phosphate + Acetaldehyde (R01066, EC 4.1.2.4). Catalysed by deoxyribose-phosphate aldolase: deoC1 (SAEMRSA15_01040), deoC2 (SAEMRSA15_20450).
  Deoxyribose <=> 2-Deoxy-D-ribose 5-phosphate. 2-Deoxy-D-ribose 5-phosphate + ADP <=> Deoxyribose + ATP (R02750, EC 2.7.1.15). Catalysed by ribokinase: SAEMRSA15_02280.

This pathway is Pentose phosphate pathway - Staphylococcus aureus subsp. aureus HO 5096 0412 (MRSA).
KEGG pathway sux00030
Class: Metabolism > Carbohydrate metabolism

[Modules complete in this genome]
  Formaldehyde assimilation, ribulose monophosphate pathway (M00345)
  Pentose phosphate pathway (Pentose phosphate cycle) (M00004)
  PRPP biosynthesis, ribose-5P => PRPP (M00005)
  Pentose phosphate pathway, oxidative phase, glucose-6P => ribulose-5P (M00006)
  Pentose phosphate pathway, non-oxidative phase, fructose-6P => ribose-5P (M00007)
  Pentose phosphate pathway, archaea, fructose-6P => ribose-5P (M00580)
